Taurine and hypotaurine metabolism in Escherichia coli EC4437
Subsystem of AGORA2 Escherichia coli EC4437, a genome-scale metabolic model of Escherichia coli EC4437, version 2.01. It holds 3 reactions and 7 genes.

1. 3-Sulfoalanine Carboxy-Lyase (LCYSTCBOXL), EC 4.1.1.15, 4.1.1.29
   L-cysteate(1-) + proton => Carbon dioxide + Taurine  (cytosol)
   Genes: WP_001295380.1 or WP_000978640.1

2. L-arginine:taurine amidinotransferase (TAUAT)
   L-arginine + Taurine <=> Ornithine + Taurocyamine  (cytosol)
   Genes: ECEC4437_RS09375 or ECEC4437_RS01825 or ECEC4437_RS19990 or ECEC4437_RS24305

3. Hypotaurine:NAD+ Oxidoreductase (r0381)
   Water + Hypotaurine + Nicotinamide adenine dinucleotide <=> proton + Nicotinamide adenine dinucleotide - reduced + Taurine  (cytosol)
   Genes: WP_000160811.1